Reactions with no subsystem in Homo sapiens (part 23 of 42)
Subsystem of ecHuman-basic (HanhanXioyoge/ECOMAP), a genome-scale metabolic model of Homo sapiens. It holds 8150 reactions and 2328 genes.

4302. (reversible) (MAR02674_REV), EC 2.3.1.7
   (6Z,9Z)-octadecadienoylcarnitine + CoA => (6Z,9Z)-octadecadienoyl-CoA + L-carnitine  (mitochondria)
   Genes: CRAT or CPT2

4303. Beta Oxidation of Fatty Acid (MAR00788), EC 4.2.1.74
   (6Z,9Z)-octadecadienoyl-CoA + 5 CoA + 3 FAD + 5 H2O + 5 NAD+ => 5 acetyl-CoA + 3 FADH2 + 5 H+ + 5 NADH + octanoyl-CoA  (mitochondria)
   Genes: ACADM or ACADS

4304. MAR03409, EC 4.2.1.17, 1.1.1.35, 1.1.1.211, 1.3.8.7, 1.3.8.8, 1.3.8.9, 2.3.1.16
   (6Z,9Z)-octadecadienoyl-CoA + 8 CoA + 6 FAD + 8 H2O + 8 NAD+ => 9 acetyl-CoA + 6 FADH2 + 8 H+ + 8 NADH  (mitochondria)
   Genes: ACAA1 or HSD17B10 or ACADVL or HADHA or ACADL or ACADM or ECHS1 or HADHB or HADH or ACAA2 or ACAD9

4305. Fatty Acid Beta Oxidation Trans (C18:2->C16:2), Mitochondrial (MAR06452)
   (6Z,9Z)-octadecadienoyl-CoA + CoA + FAD + H2O + NAD+ => acetyl-CoA + FADH2 + H+ + NADH + Trans7,10-Hexadecadienoyl Coenzyme A  (mitochondria)
   Genes: ACADVL and HADHA and HADHB

4306. Fatty Acid Beta Oxidation (C16:2->C16:2Oh), Mitochondrial (MAR05192)
   FAD + H2O + Trans7,10-Hexadecadienoyl Coenzyme A => FADH2 + 3-Hydroxy Trans7,10-Hexadecadienoyl Coenzyme A  (mitochondria)
   Genes: ACADVL and HADHA

4307. Fatty Acid Beta Oxidation Trans (C16:2->C14:2), Mitochondrial (MAR06449)
   CoA + FAD + H2O + NAD+ + Trans7,10-Hexadecadienoyl Coenzyme A => acetyl-CoA + FADH2 + H+ + NADH + Trans5,8Tetradecadienoyl Coenzyme A  (mitochondria)
   Genes: ACADVL and HADHA and HADHB

4308. Fatty Acid Beta Oxidation (C14:2->C14:2Oh), Mitochondrial (MAR05176)
   FAD + H2O + Trans5,8Tetradecadienoyl Coenzyme A => FADH2 + 3-Hydroxy Trans5,8Tetradecadienoyl Coenzyme A  (mitochondria)
   Genes: ACADVL and HADHA

4309. Fatty Acid Beta Oxidation Trans (C14:2->C12:2), Mitochondrial (MAR06437)
   CoA + FAD + H2O + NAD+ + Trans5,8Tetradecadienoyl Coenzyme A => acetyl-CoA + FADH2 + H+ + NADH + Trans3,6Dodecadienoyl Coenzyme A  (mitochondria)
   Genes: ACADVL and HADHA and HADHB

4310. Isomerization Trans (C12:2), Mitochondrial (MAR06418)
   Trans3,6Dodecadienoyl Coenzyme A => Trans2,6Dodecadienoyl Coenzyme A  (mitochondria)
   Genes: ECI1

4311. Fatty Acid Beta Oxidation Trans (C12:2->C10:1), Mitochondrial (MAR06407)
   CoA + H2O + NAD+ + Trans2,6Dodecadienoyl Coenzyme A => acetyl-CoA + H+ + NADH + Trans4Decenoyl Coenzyme A  (mitochondria)
   Genes: ECHS1 and HADH and ACAA2

4312. Fatty Acid Beta Oxidation Trans (C10:1->C10:2), Mitochondrial (MAR06378)
   FAD + Trans4Decenoyl Coenzyme A => FADH2 + Cis2Trans4Decadienoyl Coenzyme A  (mitochondria)
   Genes: ACADM

4313. Fatty Acid Beta Oxidation Trans (C10:2->C10:1), Mitochondrial (MAR06390)
   H+ + NADPH + Cis2Trans4Decadienoyl Coenzyme A => NADP+ + trans-3-decenoyl-CoA  (mitochondria)
   Genes: DECR1

4314. Hydrolysis of Trans7, 10-Hexadecadienoylcoa to 7Z, 10Z-Hexadecadienoic Acid (MAR11736), EC 3.1.2.2
   H2O + Trans7,10-Hexadecadienoyl Coenzyme A => CoA + H+ + 7Z,10Z-Hexadecadienoic Acid  (mitochondria)
   Genes: ACOT7 or ACOT8 or ACOT13 or ACOT2

4315. (reversible) (MAR02677_REV), EC 2.3.1.7
   L-carnitine + nonadecanoyl-CoA => CoA + nonadecanoylcarnitine  (mitochondria)
   Genes: CRAT or CPT2

4316. MAR02677, EC 2.3.1.7
   CoA + nonadecanoylcarnitine => L-carnitine + nonadecanoyl-CoA  (mitochondria)
   Genes: CRAT or CPT2

4317. (reversible) (MAR02680_REV), EC 2.3.1.7
   eicosanoyl-CoA + L-carnitine => CoA + eicosanoylcarnitine  (mitochondria)
   Genes: CRAT or CPT2

4318. MAR02680, EC 2.3.1.7
   CoA + eicosanoylcarnitine => eicosanoyl-CoA + L-carnitine  (mitochondria)
   Genes: CRAT or CPT2

4319. Beta Oxidation of Long Chain Fatty Acid (MAR00869), EC 4.2.1.74
   CoA + eicosanoyl-CoA + FAD + H2O + NAD+ => acetyl-CoA + FADH2 + H+ + NADH + stearoyl-CoA  (mitochondria)
   Genes: ACADM or ACADS

4320. Beta Oxidation of Long Chain Fatty Acid (MAR00776), EC 1.3.99.3
   CoA + FAD + H2O + NAD+ + stearoyl-CoA => acetyl-CoA + FADH2 + H+ + NADH + palmitoyl-CoA  (mitochondria)
   Genes: ACADM or ACADS

4321. palmitoyl-CoA:electron-transfer flavoprotein 2,3-oxidoreductase (MAR03121), EC 1.3.8.7, 1.3.8.8, 1.3.8.9, 1.3.99.-, 1.3.99.3
   FAD + palmitoyl-CoA => (2E)-hexadecenoyl-CoA + FADH2  (mitochondria)
   Genes: ACADVL or ACADL or ACADM or ACAD9

4322. (S)-3-Hydroxyhexadecanoyl-CoA hydro-lyase (MAR03122), EC 4.2.1.17
   (2E)-hexadecenoyl-CoA + H2O => (S)-3-hydroxyhexadecanoyl-CoA  (mitochondria)
   Genes: HADHA

4323. (S)-3-Hydroxyhexadecanoyl-CoA:NAD+ oxidoreductase (MAR03123), EC 1.1.1.35, 1.1.1.211
   (S)-3-hydroxyhexadecanoyl-CoA + NAD+ => 3-oxopalmitoyl-CoA + H+ + NADH  (mitochondria)
   Genes: HSD17B10 and HADHA and HADH

4324. myristoyl-CoA:acetylCoA C-myristoyltransferase (MAR03125), EC 2.3.1.16, 1.1.1.211
   3-oxopalmitoyl-CoA + CoA => acetyl-CoA + myristoyl-CoA  (mitochondria)
   Genes: HADHA and HADHB and ACAA2

4325. Beta Oxidation of Long Chain Fatty Acid (MAR00752), EC 1.3.99.3
   6 CoA + 6 FAD + 6 H2O + myristoyl-CoA + 6 NAD+ => 7 acetyl-CoA + 6 FADH2 + 6 H+ + 6 NADH  (mitochondria)
   Genes: ACADM or ACADS

4326. Trans-Tetradec-2-Enoyl Coenzyme A Reductase (MAR02183), EC 1.3.1.38
   myristoyl-CoA + NADP+ => (2E)-tetradecenoyl-CoA + H+ + NADPH  (mitochondria)
   Genes: MECR

4327. Trans-Tetradec-2-Enoyl Coenzyme A Reductase (reversible) (MAR02183_REV), EC 1.3.1.38
   (2E)-tetradecenoyl-CoA + H+ + NADPH => myristoyl-CoA + NADP+  (mitochondria)
   Genes: MECR

4328. tetradecanoyl-CoA:electron-transfer flavoprotein 2,3-oxidoreductase (MAR03128), EC 1.3.8.7, 1.3.8.8, 1.3.8.9, 1.3.99.-, 1.3.3.6
   FAD + myristoyl-CoA => (2E)-tetradecenoyl-CoA + FADH2  (mitochondria)
   Genes: ACADVL or ACOX3 or ACADL or ACADM or ACOX1 or ACAD9

4329. (S)-3-Hydroxytetradecanoyl-CoA hydro-lyase (MAR03129), EC 4.2.1.17
   (2E)-tetradecenoyl-CoA + H2O => (S)-3-hydroxytetradecanoyl-CoA  (mitochondria)
   Genes: HADHA

4330. (S)-3-Hydroxytetradecanoyl-CoA:NAD+ oxidoreductase (MAR03130), EC 1.1.1.35, 1.1.1.211
   (S)-3-hydroxytetradecanoyl-CoA + NAD+ => 3-oxotetradecanoyl-CoA + H+ + NADH  (mitochondria)
   Genes: HSD17B10 and HADHA and HADH

4331. Lauroyl-CoA:acetyl-CoA C-acyltransferase (MAR03132), EC 2.3.1.16, 1.1.1.211
   3-oxotetradecanoyl-CoA + CoA => acetyl-CoA + lauroyl-CoA  (mitochondria)
   Genes: HADHA and HADHB and ACAA2

4332. Fatty Acid Beta Oxidation (C14->C12), Mitochondrial (MAR05179)
   CoA + FAD + H2O + myristoyl-CoA + NAD+ => acetyl-CoA + FADH2 + H+ + lauroyl-CoA + NADH  (mitochondria)
   Genes: ACADVL and HADHA and HADHB

4333. Fatty Acid Beta Oxidation (C14->C14Oh), Mitochondrial (MAR05181)
   FAD + H2O + myristoyl-CoA => (S)-3-hydroxytetradecanoyl-CoA + FADH2  (mitochondria)
   Genes: ACADVL and HADHA

4334. Fatty Acid Beta Oxidation (C16->C14), Mitochondrial (MAR05325)
   CoA + FAD + H2O + NAD+ + palmitoyl-CoA => acetyl-CoA + FADH2 + H+ + myristoyl-CoA + NADH  (mitochondria)
   Genes: ACADVL and HADHA and HADHB

4335. Fatty Acid Beta Oxidation (C16->C16Oh), Mitochondrial (MAR05329)
   FAD + H2O + palmitoyl-CoA => FADH2 + 3-Hydroxyhexadecanoyl Coenzyme A  (mitochondria)
   Genes: ACADVL and HADHA

4336. Palmitoyl Coenzyme A Hydrolase (MAR02487), EC 3.1.2.2
   H2O + stearoyl-CoA => CoA + H+ + stearate  (mitochondria)
   Genes: ACOT7 or ACOT2 or THEM5

4337. Palmitoyl Coenzyme A Hydrolase (reversible) (MAR02487_REV), EC 3.1.2.2
   CoA + H+ + stearate => H2O + stearoyl-CoA  (mitochondria)
   Genes: ACOT7 or ACOT2 or THEM5

4338. MAR03115, EC 1.3.8.7, 1.3.8.8, 1.3.8.9, 1.3.99.-
   FAD + stearoyl-CoA => (2E)-octadecenoyl-CoA + FADH2  (mitochondria)
   Genes: ACADVL or ACADL or ACADM or ACAD9

4339. Fatty Acid Beta Oxidation (C18->C18Oh), Mitochondrial (MAR05371)
   FAD + H2O + stearoyl-CoA => FADH2 + (S)-3-Hydroxyoctadecanoyl Coenzyme A  (mitochondria)
   Genes: ACADVL and HADHA

4340. Palmitoyl Coenzyme A Hydrolase (MAR02500), EC 3.1.2.2
   eicosanoyl-CoA + H2O => CoA + eicosanoate + H+  (mitochondria)
   Genes: ACOT7 or ACOT2

4341. Palmitoyl Coenzyme A Hydrolase (reversible) (MAR02500_REV), EC 3.1.2.2
   CoA + eicosanoate + H+ => eicosanoyl-CoA + H2O  (mitochondria)
   Genes: ACOT7 or ACOT2

4342. MAR03111, EC 1.3.8.7, 1.3.8.8, 1.3.8.9, 1.3.99.-
   eicosanoyl-CoA + FAD => (2E)-eicosenoyl-CoA + FADH2  (mitochondria)
   Genes: ACADVL or ACADL or ACADM or ACAD9

4343. MAR03112, EC 4.2.1.17
   (2E)-eicosenoyl-CoA + H2O => 3-hydroxyeicosanoyl-CoA  (mitochondria)
   Genes: HADHA

4344. MAR03113, EC 1.1.1.35, 1.1.1.211
   3-hydroxyeicosanoyl-CoA + NAD+ => 3-oxoeicosanoyl-CoA + H+ + NADH  (mitochondria)
   Genes: HSD17B10 and HADHA and HADH

4345. MAR03114, EC 2.3.1.16, 1.1.1.211
   3-oxoeicosanoyl-CoA + CoA => acetyl-CoA + stearoyl-CoA  (mitochondria)
   Genes: HADHA and HADHB and ACAA2

4346. MAR02683, EC 2.3.1.7
   (13Z)-eicosenoyl-CoA + L-carnitine => CoA + eicosenoylcarnitine(7)  (mitochondria)
   Genes: CRAT or CPT2

4347. (reversible) (MAR02683_REV), EC 2.3.1.7
   CoA + eicosenoylcarnitine(7) => (13Z)-eicosenoyl-CoA + L-carnitine  (mitochondria)
   Genes: CRAT or CPT2

4348. MAR03240, EC 1.3.8.7, 1.3.8.8, 1.3.8.9, 1.3.99.-
   (13Z)-eicosenoyl-CoA + FAD => FADH2 + trans,cis-2,13-eicosadienoyl-CoA  (mitochondria)
   Genes: ACADVL or ACADL or ACADM or ACAD9

4349. MAR03241, EC 4.2.1.17
   H2O + trans,cis-2,13-eicosadienoyl-CoA => 3(S)-hydroxy-13-cis-eicosenoyl-CoA  (mitochondria)
   Genes: HADHA

4350. MAR03242, EC 1.1.1.35, 1.1.1.211
   3(S)-hydroxy-13-cis-eicosenoyl-CoA + NAD+ => 3-oxo-13-cis-eicosenoyl-CoA + H+ + NADH  (mitochondria)
   Genes: HSD17B10 and HADHA and HADH

4351. MAR03243, EC 2.3.1.16, 1.1.1.211
   3-oxo-13-cis-eicosenoyl-CoA + CoA => acetyl-CoA + cis-vaccenoyl-CoA  (mitochondria)
   Genes: HADHA and HADHB and ACAA2

4352. MAR02686, EC 2.3.1.7
   (11Z)-eicosenoyl-CoA + L-carnitine => CoA + eicosenoylcarnitine(9)  (mitochondria)
   Genes: CRAT or CPT2

4353. (reversible) (MAR02686_REV), EC 2.3.1.7
   CoA + eicosenoylcarnitine(9) => (11Z)-eicosenoyl-CoA + L-carnitine  (mitochondria)
   Genes: CRAT or CPT2

4354. MAR03222, EC 1.3.8.7, 1.3.8.8, 1.3.8.9, 1.3.99.-
   (11Z)-eicosenoyl-CoA + FAD => FADH2 + trans,cis-2,11-eicosadienoyl-CoA  (mitochondria)
   Genes: ACADVL or ACADL or ACADM or ACAD9

4355. MAR03223, EC 4.2.1.17
   H2O + trans,cis-2,11-eicosadienoyl-CoA => 3(S)-hydroxy-11-cis-eicosenoyl-CoA  (mitochondria)
   Genes: HADHA

4356. MAR03224, EC 1.1.1.35, 1.1.1.211
   3(S)-hydroxy-11-cis-eicosenoyl-CoA + NAD+ => 3-oxo-11-cis-eicosenoyl-CoA + H+ + NADH  (mitochondria)
   Genes: HSD17B10 and HADHA and HADH

4357. MAR03225, EC 2.3.1.16, 1.1.1.211
   3-oxo-11-cis-eicosenoyl-CoA + CoA => acetyl-CoA + oleoyl-CoA  (mitochondria)
   Genes: HADHA and HADHB and ACAA2

4358. Beta Oxidation Fatty Acid (MAR00784), EC 4.2.1.74
   5 CoA + 4 FAD + 5 H2O + 5 NAD+ + oleoyl-CoA => 5 acetyl-CoA + 4 FADH2 + 5 H+ + 5 NADH + octanoyl-CoA  (mitochondria)
   Genes: ACADM or ACADS

4359. MAR03226, EC 1.3.8.7, 1.3.8.8, 1.3.8.9, 1.3.99.-
   FAD + oleoyl-CoA => FADH2 + trans,cis-octadeca-2,9-dienoyl-CoA  (mitochondria)
   Genes: ACADVL or ACADL or ACADM or ACAD9

4360. MAR03227, EC 4.2.1.17
   H2O + trans,cis-octadeca-2,9-dienoyl-CoA => (S)-3-hydroxyoleyleoyl-CoA  (mitochondria)
   Genes: HADHA

4361. MAR03228, EC 1.1.1.35, 1.1.1.211
   (S)-3-hydroxyoleyleoyl-CoA + NAD+ => 3-oxooleoyl-CoA + H+ + NADH  (mitochondria)
   Genes: HSD17B10 and HADHA and HADH

4362. Long-Chain-Acyl Coenzyme A Dehydrogenase (MAR02381), EC 2.3.1.86
   3-oxooleoyl-CoA + CoA => acetyl-CoA + palmitoleoyl-CoA  (mitochondria)
   Genes: HADHB or ACAA2

4363. MAR03229, EC 2.3.1.16, 1.1.1.211
   3-oxooleoyl-CoA + CoA => 7-hexadecenoyl-CoA + acetyl-CoA  (mitochondria)
   Genes: HADHA and HADHB and ACAA2

4364. MAR02689, EC 2.3.1.7
   9-eicosenoyl-CoA + L-carnitine => CoA + eicosenoylcarnitine(11)  (mitochondria)
   Genes: CRAT or CPT2

4365. (reversible) (MAR02689_REV), EC 2.3.1.7
   CoA + eicosenoylcarnitine(11) => 9-eicosenoyl-CoA + L-carnitine  (mitochondria)
   Genes: CRAT or CPT2

4366. MAR03411, EC 4.2.1.17, 1.1.1.35, 1.1.1.211, 1.3.8.7, 1.3.8.8, 1.3.8.9, 2.3.1.16
   9-eicosenoyl-CoA + 9 CoA + 8 FAD + 9 H2O + 9 NAD+ => 10 acetyl-CoA + 8 FADH2 + 9 H+ + 9 NADH  (mitochondria)
   Genes: ACAA1 or HSD17B10 or ACADVL or HADHA or ACADL or ACADM or ECHS1 or HADHB or HADH or ACAA2 or ACAD9

4367. MAR02692, EC 2.3.1.7
   (8Z,11Z)-eicosadienoyl-CoA + L-carnitine => (8Z,11Z)-eicosadienoylcarnitine + CoA  (mitochondria)
   Genes: CRAT or CPT2

4368. (reversible) (MAR02692_REV), EC 2.3.1.7
   (8Z,11Z)-eicosadienoylcarnitine + CoA => (8Z,11Z)-eicosadienoyl-CoA + L-carnitine  (mitochondria)
   Genes: CRAT or CPT2

4369. MAR03413, EC 4.2.1.17, 1.1.1.35, 1.1.1.211, 1.3.8.7, 1.3.8.8, 1.3.8.9, 2.3.1.16
   (8Z,11Z)-eicosadienoyl-CoA + 9 CoA + 7 FAD + 9 H2O + 9 NAD+ => 10 acetyl-CoA + 7 FADH2 + 9 H+ + 9 NADH  (mitochondria)
   Genes: ACAA1 or HSD17B10 or ACADVL or HADHA or ACADL or ACADM or ECHS1 or HADHB or HADH or ACAA2 or ACAD9

4370. MAR02697, EC 2.3.1.7
   (5Z,8Z,11Z)-eicosatrienoyl-CoA + L-carnitine => (5Z,8Z,11Z)-eicosatrienoylcarnitine + CoA  (mitochondria)
   Genes: CRAT or CPT2

4371. (reversible) (MAR02697_REV), EC 2.3.1.7
   (5Z,8Z,11Z)-eicosatrienoylcarnitine + CoA => (5Z,8Z,11Z)-eicosatrienoyl-CoA + L-carnitine  (mitochondria)
   Genes: CRAT or CPT2

4372. MAR03414, EC 4.2.1.17, 1.1.1.35, 1.1.1.211, 1.3.8.7, 1.3.8.8, 1.3.8.9, 2.3.1.16
   (5Z,8Z,11Z)-eicosatrienoyl-CoA + 9 CoA + 6 FAD + 9 H2O + 9 NAD+ => 10 acetyl-CoA + 6 FADH2 + 9 H+ + 9 NADH  (mitochondria)
   Genes: ACAA1 or HSD17B10 or ACADVL or HADHA or ACADL or ACADM or ECHS1 or HADHB or HADH or ACAA2 or ACAD9

4373. (reversible) (MAR02701_REV), EC 2.3.1.7
   heneicosanoyl-CoA + L-carnitine => CoA + heneicosanoylcarnitine  (mitochondria)
   Genes: CRAT or CPT2

4374. MAR02701, EC 2.3.1.7
   CoA + heneicosanoylcarnitine => heneicosanoyl-CoA + L-carnitine  (mitochondria)
   Genes: CRAT or CPT2

4375. MAR03170, EC 1.3.8.7, 1.3.8.8, 1.3.8.9, 1.3.99.-
   FAD + heneicosanoyl-CoA => (2E)-heneicosenoyl-CoA + FADH2  (mitochondria)
   Genes: ACADVL or ACADL or ACADM or ACAD9

4376. MAR03171, EC 4.2.1.17
   (2E)-heneicosenoyl-CoA + H2O => 3-hydroxyheneicosanoyl-CoA  (mitochondria)
   Genes: HADHA

4377. MAR03172, EC 1.1.1.35, 1.1.1.211
   3-hydroxyheneicosanoyl-CoA + NAD+ => 3-oxoheneicosanoyl-CoA + H+ + NADH  (mitochondria)
   Genes: HSD17B10 and HADHA and HADH

4378. MAR03173, EC 2.3.1.16, 1.1.1.211
   3-oxoheneicosanoyl-CoA + CoA => acetyl-CoA + nonadecanoyl-CoA  (mitochondria)
   Genes: HADHA and HADHB and ACAA2

4379. MAR03174, EC 1.3.8.7, 1.3.8.8, 1.3.8.9, 1.3.99.-
   FAD + nonadecanoyl-CoA => (2E)-nonadecenoyl-CoA + FADH2  (mitochondria)
   Genes: ACADVL or ACADL or ACADM or ACAD9

4380. MAR03175, EC 4.2.1.17
   (2E)-nonadecenoyl-CoA + H2O => 3-hydroxynonadecanoyl-CoA  (mitochondria)
   Genes: HADHA

4381. MAR03176, EC 1.1.1.35, 1.1.1.211
   3-hydroxynonadecanoyl-CoA + NAD+ => 3-oxononadecanoyl-CoA + H+ + NADH  (mitochondria)
   Genes: HSD17B10 and HADHA and HADH

4382. MAR03177, EC 2.3.1.16, 1.1.1.211
   3-oxononadecanoyl-CoA + CoA => acetyl-CoA + heptadecanoyl-CoA  (mitochondria)
   Genes: HADHA and HADHB and ACAA2

4383. (reversible) (MAR02704_REV), EC 2.3.1.7
   docosanoyl-CoA + L-carnitine => CoA + docosanoylcarnitine  (mitochondria)
   Genes: CRAT or CPT2

4384. MAR02704, EC 2.3.1.7
   CoA + docosanoylcarnitine => docosanoyl-CoA + L-carnitine  (mitochondria)
   Genes: CRAT or CPT2

4385. Palmitoyl Coenzyme A Hydrolase (MAR02504), EC 3.1.2.2
   docosanoyl-CoA + H2O => behenic acid + CoA + H+  (mitochondria)
   Genes: ACOT7 or ACOT2

4386. Palmitoyl Coenzyme A Hydrolase (reversible) (MAR02504_REV), EC 3.1.2.2
   behenic acid + CoA + H+ => docosanoyl-CoA + H2O  (mitochondria)
   Genes: ACOT7 or ACOT2

4387. MAR03107, EC 1.3.8.7, 1.3.8.8, 1.3.8.9, 1.3.99.-
   docosanoyl-CoA + FAD => (2E)-docosenoyl-CoA + FADH2  (mitochondria)
   Genes: ACADVL or ACADL or ACADM or ACAD9

4388. MAR03108, EC 4.2.1.17
   (2E)-docosenoyl-CoA + H2O => 3-hydroxydocosanoyl-CoA  (mitochondria)
   Genes: HADHA

4389. MAR03109, EC 1.1.1.35, 1.1.1.211
   3-hydroxydocosanoyl-CoA + NAD+ => 3-oxodocosanoyl-CoA + H+ + NADH  (mitochondria)
   Genes: HSD17B10 and HADHA and HADH

4390. MAR03110, EC 2.3.1.16, 1.1.1.211
   3-oxodocosanoyl-CoA + CoA => acetyl-CoA + eicosanoyl-CoA  (mitochondria)
   Genes: HADHA and HADHB and ACAA2

4391. MAR02707, EC 2.3.1.7
   (13Z)-docosenoyl-CoA + L-carnitine => CoA + docosenoylcarnitine  (mitochondria)
   Genes: CRAT or CPT2

4392. (reversible) (MAR02707_REV), EC 2.3.1.7
   CoA + docosenoylcarnitine => (13Z)-docosenoyl-CoA + L-carnitine  (mitochondria)
   Genes: CRAT or CPT2

4393. MAR03218, EC 1.3.8.7, 1.3.8.8, 1.3.8.9, 1.3.99.-
   (13Z)-docosenoyl-CoA + FAD => FADH2 + trans,cis-2,13-docosadienoyl-CoA  (mitochondria)
   Genes: ACADVL or ACADL or ACADM or ACAD9

4394. MAR03219, EC 4.2.1.17
   H2O + trans,cis-2,13-docosadienoyl-CoA => 3(S)-hydroxy-13-cis-docosenoyl-CoA  (mitochondria)
   Genes: HADHA

4395. MAR03220, EC 1.1.1.35, 1.1.1.211
   3(S)-hydroxy-13-cis-docosenoyl-CoA + NAD+ => 3-oxo-13cis-docosenoyl-CoA + H+ + NADH  (mitochondria)
   Genes: HSD17B10 and HADHA and HADH

4396. MAR03221, EC 2.3.1.16, 1.1.1.211
   3-oxo-13cis-docosenoyl-CoA + CoA => (11Z)-eicosenoyl-CoA + acetyl-CoA  (mitochondria)
   Genes: HADHA and HADHB and ACAA2

4397. MAR02710, EC 2.3.1.7
   (11Z)-docosenoyl-CoA + L-carnitine => CoA + docosenoylcarnitine(11)  (mitochondria)
   Genes: CRAT or CPT2

4398. (reversible) (MAR02710_REV), EC 2.3.1.7
   CoA + docosenoylcarnitine(11) => (11Z)-docosenoyl-CoA + L-carnitine  (mitochondria)
   Genes: CRAT or CPT2

4399. MAR03416, EC 4.2.1.17, 1.1.1.35, 1.1.1.211, 1.3.8.7, 1.3.8.8, 1.3.8.9, 2.3.1.16
   (11Z)-docosenoyl-CoA + 10 CoA + 9 FAD + 10 H2O + 10 NAD+ => 11 acetyl-CoA + 9 FADH2 + 10 H+ + 10 NADH  (mitochondria)
   Genes: ACAA1 or HSD17B10 or ACADVL or HADHA or ACADL or ACADM or ECHS1 or HADHB or HADH or ACAA2 or ACAD9

4400. (reversible) (MAR02713_REV), EC 2.3.1.7
   L-carnitine + linolenoyl-CoA => CoA + octadecatrienoylcarnitine  (mitochondria)
   Genes: CRAT or CPT2

4401. MAR02713, EC 2.3.1.7
   CoA + octadecatrienoylcarnitine => L-carnitine + linolenoyl-CoA  (mitochondria)
   Genes: CRAT or CPT2

4402. MAR02716, EC 2.3.1.7
   (6Z,9Z,12Z,15Z)-octadecatetraenoyl-CoA + L-carnitine => (6Z,9Z,12Z,15Z)-octadecatetraenoylcarnitine + CoA  (mitochondria)
   Genes: CRAT or CPT2

4403. (reversible) (MAR02716_REV), EC 2.3.1.7
   (6Z,9Z,12Z,15Z)-octadecatetraenoylcarnitine + CoA => (6Z,9Z,12Z,15Z)-octadecatetraenoyl-CoA + L-carnitine  (mitochondria)
   Genes: CRAT or CPT2

4404. Beta Oxidation of Fatty Acid (MAR00818), EC 4.2.1.74
   (6Z,9Z,12Z,15Z)-octadecatetraenoyl-CoA + 5 CoA + FAD + 5 H2O + 5 NAD+ => 5 acetyl-CoA + FADH2 + 5 H+ + 5 NADH + octanoyl-CoA  (mitochondria)
   Genes: ACADM or ACADS

4405. Fatty Acid Beta Oxidation (C18:4->C16:4), Mitochondrial (MAR05365)
   (6Z,9Z,12Z,15Z)-octadecatetraenoyl-CoA + CoA + FAD + H2O + NAD+ => acetyl-CoA + FADH2 + H+ + NADH + 4,7,10,13-Hexadecatetraenoyl Coenzyme A  (mitochondria)
   Genes: ACADVL and HADHA and HADHB

4406. Fatty Acid Beta Oxidation (C16:4->C16:5), Mitochondrial (MAR05298)
   FAD + 4,7,10,13-Hexadecatetraenoyl Coenzyme A => FADH2 + 2,4,7,10,13-Hexadecapentaenoyl Coenzyme A  (mitochondria)
   Genes: ACADVL

4407. Fatty Acid Beta Oxidation (C16:5->C16:4), Mitochondrial (MAR05312)
   H+ + NADPH + 2,4,7,10,13-Hexadecapentaenoyl Coenzyme A => NADP+ + 3,7,10,13-Hexadecatetraenoyl Coenzyme A  (mitochondria)
   Genes: DECR1

4408. Isomerization (C16:4), Mitochondrial (MAR05306)
   3,7,10,13-Hexadecatetraenoyl Coenzyme A => 2,7,10,13-Hexadecatetraenoyl Coenzyme A  (mitochondria)
   Genes: ECI1

4409. Fatty Acid Beta Oxidation (C16:4->C14:3), Mitochondrial (MAR05242)
   CoA + H2O + NAD+ + 2,7,10,13-Hexadecatetraenoyl Coenzyme A => acetyl-CoA + H+ + NADH + 5,8,11-Tetradecatrienoyl Coenzyme A  (mitochondria)
   Genes: HADHA and HADHB

4410. Fatty Acid Beta Oxidation (C14:3->C12:3), Mitochondrial (MAR05177)
   CoA + FAD + H2O + NAD+ + 5,8,11-Tetradecatrienoyl Coenzyme A => acetyl-CoA + FADH2 + H+ + NADH + 3,6,9-Dodecatrienoyl Coenzyme A  (mitochondria)
   Genes: ACADVL and HADHA and HADHB

4411. Isomerization (C12:3), Mitochondrial (MAR05090)
   3,6,9-Dodecatrienoyl Coenzyme A => 2,6,9-Dodecatrienoyl Coenzyme A  (mitochondria)
   Genes: ECI1

4412. Fatty Acid Beta Oxidation (C12:3->C10:2), Mitochondrial (MAR05083)
   CoA + H2O + NAD+ + 2,6,9-Dodecatrienoyl Coenzyme A => acetyl-CoA + H+ + NADH + 4,7-Decadienoyl Coenzyme A  (mitochondria)
   Genes: ECHS1 and HADH and ACAA2

4413. Fatty Acid Beta Oxidation (C10:2->C10:3), Mitochondrial (MAR04978)
   FAD + 4,7-Decadienoyl Coenzyme A => FADH2 + 2,4,7-Decatrienoyl Coenzyme A  (mitochondria)
   Genes: ACADM

4414. Fatty Acid Beta Oxidation (C10:3->C10:2), Mitochondrial (MAR05001)
   H+ + NADPH + 2,4,7-Decatrienoyl Coenzyme A => NADP+ + 3,7-Decadienoyl Coenzyme A  (mitochondria)
   Genes: DECR1

4415. Isomerization (C10:2), Mitochondrial (MAR04988)
   3,7-Decadienoyl Coenzyme A => 2,7-Decadienoyl Coenzyme A  (mitochondria)
   Genes: ECI1

4416. Fatty Acid Beta Oxidation (C10:2->C8:1), Mitochondrial (MAR04984)
   CoA + H2O + NAD+ + 2,7-Decadienoyl Coenzyme A => acetyl-CoA + H+ + NADH + 5-Octenoyl Coenzyme A  (mitochondria)
   Genes: ECHS1 and HADH and ACAA2

4417. Fatty Acid Beta Oxidation (C8:1->C6:1), Mitochondrial (MAR06320)
   CoA + FAD + H2O + NAD+ + 5-Octenoyl Coenzyme A => acetyl-CoA + FADH2 + H+ + NADH + 3-Hexenoyl Coenzyme A  (mitochondria)
   Genes: ACADM and ECHS1 and HADH and ACAA2

4418. Isomerization (C6:1), Mitochondrial (MAR06281)
   3-Hexenoyl Coenzyme A => (2E)-hexenoyl-CoA  (mitochondria)
   Genes: ECI1

4419. MAR09719, EC 4.2.1.17, 1.1.1.35, 1.1.1.211, 1.3.8.7, 1.3.8.8, 1.3.8.9, 2.3.1.16
   (6Z,9Z,12Z,15Z)-octadecatetraenoyl-CoA + 8 CoA + 4 FAD + 8 H2O + 8 NAD+ => 9 acetyl-CoA + 4 FADH2 + 8 H+ + 8 NADH  (mitochondria)
   Genes: ACAA1 or HSD17B10 or ACADVL or HADHA or ACADL or ACADM or ECHS1 or HADHB or HADH or ACAA2 or ACAD9

4420. MAR02719, EC 2.3.1.7
   (8Z,11Z,14Z,17Z)-eicosatetraenoyl-CoA + L-carnitine => (8Z,11Z,14Z,17Z)-eicosatetraenoylcarnitine + CoA  (mitochondria)
   Genes: CRAT or CPT2

4421. (reversible) (MAR02719_REV), EC 2.3.1.7
   (8Z,11Z,14Z,17Z)-eicosatetraenoylcarnitine + CoA => (8Z,11Z,14Z,17Z)-eicosatetraenoyl-CoA + L-carnitine  (mitochondria)
   Genes: CRAT or CPT2

4422. Beta Oxidation Fatty Acid (MAR00922), EC 4.2.1.74
   (8Z,11Z,14Z,17Z)-eicosatetraenoyl-CoA + CoA + FAD + H2O + NAD+ => (6Z,9Z,12Z,15Z)-octadecatetraenoyl-CoA + acetyl-CoA + FADH2 + H+ + NADH  (mitochondria)
   Genes: ACADM or ACADS

4423. MAR03427, EC 4.2.1.17, 1.1.1.35, 1.1.1.211, 1.3.8.7, 1.3.8.8, 1.3.8.9, 2.3.1.16
   (8Z,11Z,14Z,17Z)-eicosatetraenoyl-CoA + 9 CoA + 5 FAD + 9 H2O + 9 NAD+ => 10 acetyl-CoA + 5 FADH2 + 9 H+ + 9 NADH  (mitochondria)
   Genes: ACAA1 or HSD17B10 or ACADVL or HADHA or ACADL or ACADM or ECHS1 or HADHB or HADH or ACAA2 or ACAD9

4424. MAR02724, EC 2.3.1.7
   (5Z,8Z,11Z,14Z,17Z)-eicosapentaenoyl-CoA + L-carnitine => (5Z,8Z,11Z,14Z,17Z)-eicosapentaenoylcarnitine + CoA  (mitochondria)
   Genes: CRAT or CPT2

4425. (reversible) (MAR02724_REV), EC 2.3.1.7
   (5Z,8Z,11Z,14Z,17Z)-eicosapentaenoylcarnitine + CoA => (5Z,8Z,11Z,14Z,17Z)-eicosapentaenoyl-CoA + L-carnitine  (mitochondria)
   Genes: CRAT or CPT2

4426. Beta Oxidation of Fatty Acid (MAR00923), EC 4.2.1.74
   (5Z,8Z,11Z,14Z,17Z)-eicosapentaenoyl-CoA + CoA + H2O + NAD+ => (6Z,9Z,12Z,15Z)-octadecatetraenoyl-CoA + acetyl-CoA + H+ + NADH  (mitochondria)
   Genes: ACADM or ACADS

4427. MAR03428, EC 4.2.1.17, 1.1.1.35, 1.1.1.211, 1.3.8.7, 1.3.8.8, 1.3.8.9, 2.3.1.16
   (5Z,8Z,11Z,14Z,17Z)-eicosapentaenoyl-CoA + 9 CoA + 4 FAD + 9 H2O + 9 NAD+ => 10 acetyl-CoA + 4 FADH2 + 9 H+ + 9 NADH  (mitochondria)
   Genes: ACAA1 or HSD17B10 or ACADVL or HADHA or ACADL or ACADM or ECHS1 or HADHB or HADH or ACAA2 or ACAD9

4428. MAR02729, EC 2.3.1.7
   (7Z,10Z,13Z,16Z,19Z)-docosapentaenoyl-CoA + L-carnitine => (7Z,10Z,13Z,16Z,19Z)-docosapentaenoylcarnitine + CoA  (mitochondria)
   Genes: CRAT or CPT2

4429. (reversible) (MAR02729_REV), EC 2.3.1.7
   (7Z,10Z,13Z,16Z,19Z)-docosapentaenoylcarnitine + CoA => (7Z,10Z,13Z,16Z,19Z)-docosapentaenoyl-CoA + L-carnitine  (mitochondria)
   Genes: CRAT or CPT2

4430. MAR03429, EC 4.2.1.17, 1.1.1.35, 1.1.1.211, 1.3.8.7, 1.3.8.8, 1.3.8.9, 2.3.1.16
   (7Z,10Z,13Z,16Z,19Z)-docosapentaenoyl-CoA + 10 CoA + 5 FAD + 10 H2O + 10 NAD+ => 11 acetyl-CoA + 5 FADH2 + 10 H+ + 10 NADH  (mitochondria)
   Genes: ACAA1 or HSD17B10 or ACADVL or HADHA or ACADL or ACADM or ECHS1 or HADHB or HADH or ACAA2 or ACAD9

4431. MAR02732, EC 2.3.1.7
   (4Z,7Z,10Z,13Z,16Z,19Z)-docosahexaenoyl-CoA + L-carnitine => CoA + docosahexaenoylcarnitine  (mitochondria)
   Genes: CRAT or CPT2

4432. (reversible) (MAR02732_REV), EC 2.3.1.7
   CoA + docosahexaenoylcarnitine => (4Z,7Z,10Z,13Z,16Z,19Z)-docosahexaenoyl-CoA + L-carnitine  (mitochondria)
   Genes: CRAT or CPT2

4433. Beta Oxidation of Long Chain Fatty Acid (MAR00970), EC 4.2.1.74
   (4Z,7Z,10Z,13Z,16Z,19Z)-docosahexaenoyl-CoA + CoA + H2O + NAD+ => (5Z,8Z,11Z,14Z,17Z)-eicosapentaenoyl-CoA + acetyl-CoA + H+ + NADH  (mitochondria)
   Genes: (ACADL and ECI1 and ECH1 and DECR1 and HADHA and HADHB) or (ACADL and ECI2 and ECH1 and DECR1 and HADHA and HADHB) or (ACAD9 and ECI1 and ECH1 and DECR1 and HADHA and HADHB) or (ACAD9 and ECI2 and ECH1 and DECR1 and HADHA and HADHB)

4434. MAR03430, EC 4.2.1.17, 1.1.1.35, 1.1.1.211, 1.3.8.7, 1.3.8.8, 1.3.8.9, 2.3.1.16
   (4Z,7Z,10Z,13Z,16Z,19Z)-docosahexaenoyl-CoA + 10 CoA + 4 FAD + 10 H2O + 10 NAD+ => 11 acetyl-CoA + 4 FADH2 + 10 H+ + 10 NADH  (mitochondria)
   Genes: ACAA1 or HSD17B10 or ACADVL or HADHA or ACADL or ACADM or ECHS1 or HADHB or HADH or ACAA2 or ACAD9

4435. Fatty Acid Beta Oxidation (C22:6->C22:7), Mitochondrial (MAR05408)
   (4Z,7Z,10Z,13Z,16Z,19Z)-docosahexaenoyl-CoA + FAD => FADH2 + 2,4,7,10,13,16,19-Docosaheptenoyl Coenzyme A  (mitochondria)
   Genes: ACADVL

4436. Fatty Acid Beta Oxidation (C22:7->C22:6), Mitochondrial (MAR05412)
   H+ + NADPH + 2,4,7,10,13,16,19-Docosaheptenoyl Coenzyme A => NADP+ + 3,7,10,13,16,19-Docosahexenoyl Coenzyme A  (mitochondria)
   Genes: DECR1

4437. Isomerization (C22:6), Mitochondrial (MAR05410)
   3,7,10,13,16,19-Docosahexenoyl Coenzyme A => 2,7,10,13,16,19-Docosahexenoyl Coenzyme A  (mitochondria)
   Genes: ECI1

4438. Fatty Acid Beta Oxidation (C22:6->C20:5), Mitochondrial (MAR05403)
   CoA + H2O + NAD+ + 2,7,10,13,16,19-Docosahexenoyl Coenzyme A => acetyl-CoA + H+ + NADH + 5,8,11,14,17-Eicosapentenoyl Coenzyme A  (mitochondria)
   Genes: ACADVL and HADHA and HADHB

4439. Fatty Acid Beta Oxidation (C20:5->C18:5), Mitochondrial (MAR05376)
   CoA + FAD + H2O + NAD+ + 5,8,11,14,17-Eicosapentenoyl Coenzyme A => acetyl-CoA + FADH2 + H+ + NADH + 3,6,9,12,15-Octadecapentenoyl Coenzyme A  (mitochondria)
   Genes: ACADVL and HADHA and HADHB

4440. Isomerization (C18:5), Mitochondrial (MAR05370)
   3,6,9,12,15-Octadecapentenoyl Coenzyme A => 2,6,9,12,15-Octadecapentenoyl Coenzyme A  (mitochondria)
   Genes: ECI1

4441. Fatty Acid Beta Oxidation (C18:5->C16:4), Mitochondrial (MAR05369)
   CoA + H2O + NAD+ + 2,6,9,12,15-Octadecapentenoyl Coenzyme A => acetyl-CoA + H+ + NADH + 4,7,10,13-Hexadecatetraenoyl Coenzyme A  (mitochondria)
   Genes: ACADVL and HADHA and HADHB

4442. Hydrolysis of 5, 8, 11, 14, 17-Eicosapentenoylcoa to 5, 8, 11, 14, 17-Eicosapentenoic Acid (MAR11752), EC 3.1.2.2
   H2O + 5,8,11,14,17-Eicosapentenoyl Coenzyme A => CoA + H+ + 5,8,11,14,17-Eicosapentenoic Acid  (mitochondria)
   Genes: ACOT7 or ACOT8 or ACOT13 or ACOT2

4443. MAR02735, EC 2.3.1.7
   (11Z,14Z,17Z)-eicosatrienoyl-CoA + L-carnitine => (11Z,14Z,17Z)-eicosatrienoylcarnitine + CoA  (mitochondria)
   Genes: CRAT or CPT2

4444. (reversible) (MAR02735_REV), EC 2.3.1.7
   (11Z,14Z,17Z)-eicosatrienoylcarnitine + CoA => (11Z,14Z,17Z)-eicosatrienoyl-CoA + L-carnitine  (mitochondria)
   Genes: CRAT or CPT2

4445. MAR03431, EC 4.2.1.17, 1.1.1.35, 1.1.1.211, 1.3.8.7, 1.3.8.8, 1.3.8.9, 2.3.1.16
   (11Z,14Z,17Z)-eicosatrienoyl-CoA + 9 CoA + 6 FAD + 9 H2O + 9 NAD+ => 10 acetyl-CoA + 6 FADH2 + 9 H+ + 9 NADH  (mitochondria)
   Genes: ACAA1 or HSD17B10 or ACADVL or HADHA or ACADL or ACADM or ECHS1 or HADHB or HADH or ACAA2 or ACAD9

4446. MAR02738, EC 2.3.1.7
   13,16,19-docosatrienoyl-CoA + L-carnitine => 13,16,19-docosatrienoylcarnitine + CoA  (mitochondria)
   Genes: CRAT or CPT2

4447. (reversible) (MAR02738_REV), EC 2.3.1.7
   13,16,19-docosatrienoylcarnitine + CoA => 13,16,19-docosatrienoyl-CoA + L-carnitine  (mitochondria)
   Genes: CRAT or CPT2

4448. MAR03432, EC 4.2.1.17, 1.1.1.35, 1.1.1.211, 1.3.8.7, 1.3.8.8, 1.3.8.9, 2.3.1.16
   13,16,19-docosatrienoyl-CoA + 10 CoA + 7 FAD + 10 H2O + 10 NAD+ => 11 acetyl-CoA + 7 FADH2 + 10 H+ + 10 NADH  (mitochondria)
   Genes: ACAA1 or HSD17B10 or ACADVL or HADHA or ACADL or ACADM or ECHS1 or HADHB or HADH or ACAA2 or ACAD9

4449. MAR02741, EC 2.3.1.7
   10,13,16,19-docosatetraenoyl-CoA + L-carnitine => 10,13,16,19-docosatetraenoylcarnitine + CoA  (mitochondria)
   Genes: CRAT or CPT2

4450. (reversible) (MAR02741_REV), EC 2.3.1.7
   10,13,16,19-docosatetraenoylcarnitine + CoA => 10,13,16,19-docosatetraenoyl-CoA + L-carnitine  (mitochondria)
   Genes: CRAT or CPT2

4451. MAR03433, EC 4.2.1.17, 1.1.1.35, 1.1.1.211, 1.3.8.7, 1.3.8.8, 1.3.8.9, 2.3.1.16
   10,13,16,19-docosatetraenoyl-CoA + 10 CoA + 6 FAD + 10 H2O + 10 NAD+ => 11 acetyl-CoA + 6 FADH2 + 10 H+ + 10 NADH  (mitochondria)
   Genes: ACAA1 or HSD17B10 or ACADVL or HADHA or ACADL or ACADM or ECHS1 or HADHB or HADH or ACAA2 or ACAD9

4452. (reversible) (MAR02750_REV), EC 2.3.1.7
   gamma-linolenoyl-CoA + L-carnitine => CoA + gamma-linolenoylcarnitine  (mitochondria)
   Genes: CRAT or CPT2

4453. MAR02750, EC 2.3.1.7
   CoA + gamma-linolenoylcarnitine => gamma-linolenoyl-CoA + L-carnitine  (mitochondria)
   Genes: CRAT or CPT2

4454. Beta Oxidation of Fatty Acid (MAR00799), EC 4.2.1.74
   5 CoA + gamma-linolenoyl-CoA + 5 H2O + 5 NAD+ + 2 O2 => 5 acetyl-CoA + 5 H+ + 2 H2O2 + 5 NADH + octanoyl-CoA  (mitochondria)
   Genes: ACADM or ACADS

4455. MAR03452, EC 1.3.8.7, 1.3.8.8, 1.3.8.9, 1.3.99.-
   FAD + gamma-linolenoyl-CoA => (2E,6Z,9Z,12Z)-octadecatetraenoyl-CoA + FADH2  (mitochondria)
   Genes: ACADVL or ACADL or ACADM or ACAD9

4456. MAR03453, EC 4.2.1.17
   (2E,6Z,9Z,12Z)-octadecatetraenoyl-CoA + H2O => 3(S)-hydroxy-(6Z,9Z,12Z)-octadecatrienoyl-CoA  (mitochondria)
   Genes: HADHA

4457. (reversible) (MAR02754_REV), EC 2.3.1.7
   dihomo-gamma-linolenoyl-CoA + L-carnitine => CoA + eicosatrienoylcarnitine  (mitochondria)
   Genes: CRAT or CPT2

4458. MAR02754, EC 2.3.1.7
   CoA + eicosatrienoylcarnitine => dihomo-gamma-linolenoyl-CoA + L-carnitine  (mitochondria)
   Genes: CRAT or CPT2

4459. Beta Oxidation of Fatty Acid (MAR00874), EC 4.2.1.74
   CoA + dihomo-gamma-linolenoyl-CoA + FAD + H2O + NAD+ => acetyl-CoA + FADH2 + gamma-linolenoyl-CoA + H+ + NADH  (mitochondria)
   Genes: ACADM or ACADS

4460. MAR03448, EC 1.3.8.7, 1.3.8.8, 1.3.8.9, 1.3.99.-
   dihomo-gamma-linolenoyl-CoA + FAD => FADH2 + trans-2-cis,cis,cis-8,11,14-eicosatetraenoyl-CoA  (mitochondria)
   Genes: ACADVL or ACADL or ACADM or ACAD9

4461. MAR03449, EC 4.2.1.17
   H2O + trans-2-cis,cis,cis-8,11,14-eicosatetraenoyl-CoA => 3(S)-hydroxy-dihomo-gamma-linolenoyl-CoA  (mitochondria)
   Genes: HADHA

4462. MAR03450, EC 1.1.1.35, 1.1.1.211
   3(S)-hydroxy-dihomo-gamma-linolenoyl-CoA + NAD+ => 3-oxo-dihomo-gamma-linolenoyl-CoA + H+ + NADH  (mitochondria)
   Genes: HSD17B10 and HADHA and HADH

4463. palmitoyl-CoA:L-carnitine O-palmitoyltransferase (reversible) (MAR02758_REV), EC 2.3.1.7
   arachidonyl-CoA + L-carnitine => arachidonyl-carnitine + CoA  (mitochondria)
   Genes: CRAT or CPT2

4464. palmitoyl-CoA:L-carnitine O-palmitoyltransferase (MAR02758), EC 2.3.1.7
   arachidonyl-carnitine + CoA => arachidonyl-CoA + L-carnitine  (mitochondria)
   Genes: CRAT or CPT2

4465. Acyl Coenzyme A Oxidase (MAR03366), EC 1.3.3.6
   arachidonyl-CoA + O2 => 2-trans-cis,cis,cis,cis-4,8,11,14-eicosapentaenoyl-CoA + H2O2  (mitochondria)
   Genes: ACOX1

4466. MAR03445, EC 5.3.3.8
   2-trans-cis,cis,cis,cis-4,8,11,14-eicosapentaenoyl-CoA => trans-3-cis-5,8,11,14-eicosapentaenoyl-CoA  (mitochondria)
   Genes: ECI1 or ECI2

4467. MAR03446, EC 1.3.1.34
   2-trans-cis,cis,cis,cis-4,8,11,14-eicosapentaenoyl-CoA + H+ + NADPH => NADP+ + trans-3-cis-8,11,14-eicosatetraenoyl-CoA  (mitochondria)
   Genes: DECR1

4468. MAR03447, EC 5.3.3.8, 5.3.3.-
   trans-3-cis-8,11,14-eicosatetraenoyl-CoA => trans-2-cis,cis,cis-8,11,14-eicosatetraenoyl-CoA  (mitochondria)
   Genes: ECH1 or ECI1 or ECI2

4469. MAR03444, EC 1.3.8.7, 1.3.8.8, 1.3.8.9, 1.3.99.-
   arachidonyl-CoA + FAD => 2-trans-cis,cis,cis,cis-4,8,11,14-eicosapentaenoyl-CoA + FADH2  (mitochondria)
   Genes: ACADVL or ACADL or ACADM or ACAD9

4470. MAR02761, EC 2.3.1.7
   (7Z,10Z,13Z,16Z)-docosatetraenoyl-CoA + L-carnitine => CoA + ocosatetraenoylcarnitine  (mitochondria)
   Genes: CRAT or CPT2

4471. (reversible) (MAR02761_REV), EC 2.3.1.7
   CoA + ocosatetraenoylcarnitine => (7Z,10Z,13Z,16Z)-docosatetraenoyl-CoA + L-carnitine  (mitochondria)
   Genes: CRAT or CPT2

4472. Beta Oxidation of Long Chain Fatty Acid (MAR00930), EC 4.2.1.74
   (7Z,10Z,13Z,16Z)-docosatetraenoyl-CoA + CoA + FAD + H2O + NAD+ => acetyl-CoA + arachidonyl-CoA + FADH2 + H+ + NADH  (mitochondria)
   Genes: ACADM or ACADS

4473. MAR03421, EC 4.2.1.17, 1.1.1.35, 1.1.1.211, 1.3.8.7, 1.3.8.8, 1.3.8.9, 2.3.1.16
   (7Z,10Z,13Z,16Z)-docosatetraenoyl-CoA + 10 CoA + 6 FAD + 10 H2O + 10 NAD+ => 11 acetyl-CoA + 6 FADH2 + 10 H+ + 10 NADH  (mitochondria)
   Genes: ACAA1 or HSD17B10 or ACADVL or HADHA or ACADL or ACADM or ECHS1 or HADHB or HADH or ACAA2 or ACAD9

4474. MAR02766, EC 2.3.1.7
   (4Z,7Z,10Z,13Z,16Z)-docosapentaenoyl-CoA + L-carnitine => (4Z,7Z,10Z,13Z,16Z)-docosapentaenoylcarnitine + CoA  (mitochondria)
   Genes: CRAT or CPT2

4475. (reversible) (MAR02766_REV), EC 2.3.1.7
   (4Z,7Z,10Z,13Z,16Z)-docosapentaenoylcarnitine + CoA => (4Z,7Z,10Z,13Z,16Z)-docosapentaenoyl-CoA + L-carnitine  (mitochondria)
   Genes: CRAT or CPT2

4476. Fatty Acid Beta Oxidation (C22:5->C22:6), Mitochondrial (MAR05380)
   (4Z,7Z,10Z,13Z,16Z)-docosapentaenoyl-CoA + FAD => FADH2 + 2,4,7,10,13,16-Docosahexenoyl Coenzyme A  (mitochondria)
   Genes: ACADVL

4477. Fatty Acid Beta Oxidation (C22:6->C22:5), Mitochondrial (MAR05404)
   H+ + NADPH + 2,4,7,10,13,16-Docosahexenoyl Coenzyme A => NADP+ + 3,7,10,13,16-Docosapentenoyl Coenzyme A  (mitochondria)
   Genes: DECR1

4478. Isomerization (C22:5), Mitochondrial (MAR05383)
   3,7,10,13,16-Docosapentenoyl Coenzyme A => 2,7,10,13,16-Docosapentenoyl Coenzyme A  (mitochondria)
   Genes: ECI1

4479. Fatty Acid Beta Oxidation (C22:5->C20:4), Mitochondrial (MAR05378)
   CoA + H2O + NAD+ + 2,7,10,13,16-Docosapentenoyl Coenzyme A => acetyl-CoA + H+ + NADH + 5,8,11,14-Eicosatetraenoyl Coenzyme A  (mitochondria)
   Genes: HADHA and HADHB

4480. Fatty Acid Beta Oxidation (C20:4->C18:4), Mitochondrial (MAR05373)
   CoA + FAD + H2O + NAD+ + 5,8,11,14-Eicosatetraenoyl Coenzyme A => acetyl-CoA + FADH2 + H+ + NADH + 3,6,9,12-Octadecatetraenoyl Coenzyme A  (mitochondria)
   Genes: ACADVL and HADHA and HADHB

4481. Isomerization of (C18:4), Mitochondrial (MAR05367)
   3,6,9,12-Octadecatetraenoyl Coenzyme A => 2,6,9,12-Octadecatetraenoyl Coenzyme A  (mitochondria)
   Genes: ECI1

4482. Fatty Acid Beta Oxidation (C18:4->C16:3), Mitochondrial (MAR05360)
   CoA + H2O + NAD+ + 2,6,9,12-Octadecatetraenoyl Coenzyme A => (4Z,7Z,10Z)-hexadecatrienoyl-CoA + acetyl-CoA + H+ + NADH  (mitochondria)
   Genes: HADHA and HADHB

4483. MAR02770, EC 2.3.1.7
   (11Z,14Z)-eicosadienoyl-CoA + L-carnitine => CoA + eicosadienoylcarnitine  (mitochondria)
   Genes: CRAT or CPT2

4484. (reversible) (MAR02770_REV), EC 2.3.1.7
   CoA + eicosadienoylcarnitine => (11Z,14Z)-eicosadienoyl-CoA + L-carnitine  (mitochondria)
   Genes: CRAT or CPT2

4485. MAR03423, EC 4.2.1.17, 1.1.1.35, 1.1.1.211, 1.3.8.7, 1.3.8.8, 1.3.8.9, 2.3.1.16
   (11Z,14Z)-eicosadienoyl-CoA + 9 CoA + 7 FAD + 9 H2O + 9 NAD+ => 10 acetyl-CoA + 7 FADH2 + 9 H+ + 9 NADH  (mitochondria)
   Genes: ACAA1 or HSD17B10 or ACADVL or HADHA or ACADL or ACADM or ECHS1 or HADHB or HADH or ACAA2 or ACAD9

4486. MAR02773, EC 2.3.1.7
   (13Z,16Z)-docosadienoyl-CoA + L-carnitine => (13Z,16Z)-docosadienoylcarnitine + CoA + H+  (mitochondria)
   Genes: CRAT or CPT2

4487. (reversible) (MAR02773_REV), EC 2.3.1.7
   (13Z,16Z)-docosadienoylcarnitine + CoA + H+ => (13Z,16Z)-docosadienoyl-CoA + L-carnitine  (mitochondria)
   Genes: CRAT or CPT2

4488. MAR03424, EC 4.2.1.17, 1.1.1.35, 1.1.1.211, 1.3.8.7, 1.3.8.8, 1.3.8.9, 2.3.1.16
   (13Z,16Z)-docosadienoyl-CoA + 10 CoA + 8 FAD + 10 H2O + 10 NAD+ => 11 acetyl-CoA + 8 FADH2 + 10 H+ + 10 NADH  (mitochondria)
   Genes: ACAA1 or HSD17B10 or ACADVL or HADHA or ACADL or ACADM or ECHS1 or HADHB or HADH or ACAA2 or ACAD9

4489. MAR02776, EC 2.3.1.7
   10,13,16-docosatrienoyl-CoA + L-carnitine => 10,13,16-docosatrienoylcarnitine + CoA  (mitochondria)
   Genes: CRAT or CPT2

4490. (reversible) (MAR02776_REV), EC 2.3.1.7
   10,13,16-docosatrienoylcarnitine + CoA => 10,13,16-docosatrienoyl-CoA + L-carnitine  (mitochondria)
   Genes: CRAT or CPT2

4491. MAR03425, EC 4.2.1.17, 1.1.1.35, 1.1.1.211, 1.3.8.7, 1.3.8.8, 1.3.8.9, 2.3.1.16
   10,13,16-docosatrienoyl-CoA + 10 CoA + 7 FAD + 10 H2O + 10 NAD+ => 11 acetyl-CoA + 7 FADH2 + 10 H+ + 10 NADH  (mitochondria)
   Genes: ACAA1 or HSD17B10 or ACADVL or HADHA or ACADL or ACADM or ECHS1 or HADHB or HADH or ACAA2 or ACAD9

4492. MAR03519
   4(R),8-dimethyl-nonanoyl-CoA + L-carnitine => 4,8-dimethylnonanoylcarnitine + CoA  (mitochondria)